AGORA2 Clostridioides difficile QCD 37x79: Pyruvate metabolism
Organism: Clostridioides difficile QCD 37x79
25 reactions and 44 genes.

1. aldehyde dehydrogenase (aminoacetaldehyde, nad[c]), EC 1.2.1.3
   Aminoacetaldehyde + H2O + NAD+ <-> Glycine + 2 H+ + NADH  (cytosol)
   Genes: WP_009893523.1 or AEC_RS0212655

2. acetate kinase, EC 2.7.2.1
   Acetate + ATP <-> Acetyl phosphate + ADP  (cytosol)
   Genes: AEC_RS0207115 or KNZ77_RS05735 [WP_003438096.1]

3. phosphotransacetylase, EC 2.3.1.8
   Acetyl-CoA + phosphate <-> Acetyl phosphate + CoA  (cytosol)

4. (R)-Acetoin racemase
   (R)-Acetoin <-> (S)-Acetoin  (cytosol)
   Genes: WP_003430699.1 or AEC_RS0216950 or AEC_RS0213135 or AEC_RS0214480 or rpe [WP_003431138.1]

5. alcohol dehydrogenase (glycerol), EC 1.1.1.1
   D-Glyceraldehyde + H+ + NADH <-> Glycerol + NAD+  (cytosol)
   Genes: WP_003440005.1 or WP_009888114.1 or AEC_RS0213255 or AEC_RS0216415 or WP_009893327.1 or AEC_RS0216205 or AEC_RS0203490 or AEC_RS0216930

6. alcohol dehydrogenase Propanal
   H+ + NADH + Propanal <-> NAD+ + 1-Propanol  (cytosol)
   Genes: AEC_RS0203155

7. S lactate acetaldehyde lyase formate forming
   L-lactate -> Acetaldehyde + Formate  (cytosol)
   Genes: AEC_RS0208860

8. acetaldehyde dehydrogenase (acetylating), EC 1.2.1.10
   Acetaldehyde + CoA + NAD+ <-> Acetyl-CoA + H+ + NADH  (cytosol)
   Genes: WP_009889875.1 or (AEC_RS0213255 or AEC_RS0216205 or AEC_RS02000000221140 or AEC_RS0203490)

9. Acetyl-CoA:carbon-dioxide ligase (ADP-forming), EC 6.4.1.2
   Acetyl-CoA + Carboxybiotin-carboxyl-carrier protein -> Holocarboxylase (biotin covalent bound to Lys residue of apoC) + Malonyl-CoA  (cytosol)
   Genes: AEC_RS0211265 and AEC_RS0211270

10. Pyruvate-flavodoxin oxidoreductase (EC 1.2.7.-), EC 1.2.7.1
   Acetyl-CoA + CO2 + Reduced ferredoxin <-> CoA + Oxidized ferredoxin + H+ + Pyruvate  (cytosol)
   Genes: AEC_RS0215015

11. 2-Hydroxyethylenedicarboxylate carboxy-lyase (pyruvate-forming)
   CO2 + Pyruvate <-> enol-Oxaloacetate + H+  (cytosol)
   Genes: WP_009893631.1

12. 2-Hydroxyethylenedicarboxylate hydro-lyase
   enol-Oxaloacetate <-> Acetylenedicarboxylate + H2O  (cytosol)
   Genes: WP_009894008.1

13. acetylenedicarboxylate carboxy-lyase (pyruvate-forming)
   Acetylenedicarboxylate + H2O + H+ <-> CO2 + Pyruvate  (cytosol)
   Genes: WP_009894008.1

14. D-Lactate Dehydrogenase, EC 1.1.1.28
   D-lactate + NAD+ <-> H+ + NADH + Pyruvate  (cytosol)
   Genes: AEC_RS0203625 or AEC_RS0203625

15. pyruvate formate lyase, EC 2.3.1.54
   CoA + Pyruvate -> Acetyl-CoA + Formate  (cytosol)
   Genes: (AEC_RS0206785 or AEC_RS0218075 or AEC_RS0205435 or AEC_RS0202515) or (AEC_RS0206790 or AEC_RS0218080 or AEC_RS0202525 or AEC_RS0205430)

16. Lactaldehyde reductase (glycolaldehyde)
   glycolaldehyde + H+ + NADH <-> 1,2-Ethanediol + NAD+  (cytosol)
   Genes: WP_009891310.1

17. L-Lactate dehydrogenase, irreversible
   2 Ferricytochrome c + L-lactate -> 2 Ferrocytochrome C + 2 H+ + Pyruvate  (cytosol)
   Genes: AEC_RS0212435 or WP_009890325.1

18. L-Lactate dehydrogenase (ubiquinone), EC 1.1.2.3
   L-lactate + Ubiquinone-8 -> Pyruvate + Ubiquinol-8  (cytosol)
   Genes: AEC_RS0212435 or WP_009890325.1

19. L-Lactate dehydrogenase (menaquinone), EC 1.1.2.3
   L-lactate + Menaquinone 8 -> Menaquinol 8 + Pyruvate  (cytosol)
   Genes: AEC_RS0212435 or WP_009890325.1

20. Malic Enzyme (NADP), EC 1.1.1.40
   L-malate + NADP+ -> CO2 + NADPH + Pyruvate  (cytosol)
   Genes: AEC_RS0206310

21. Methylglyoxal Synthase, EC 4.2.3.3
   Dihydroxyacetone phosphate -> methylglyoxal + phosphate  (cytosol)
   Genes: KNZ77_RS05625 [WP_003438060.1] or AEC_RS0207000

22. Lactoylglutathione Lyase, EC 4.4.1.5
   Reduced glutathione + methylglyoxal -> (R)-S-lactoylglutathionate(1-)  (cytosol)
   Genes: KNZ77_RS05530 [WP_003419037.1] or AEC_RS0206905

23. Hydroxyacylglutathione Hydrolase, EC 3.1.2.6
   H2O + (R)-S-lactoylglutathionate(1-) -> Reduced glutathione + H+ + D-lactate  (cytosol)
   Genes: AEC_RS0215335

24. D-Lactate dehydrogenase irreversible, EC 1.1.2.4, 1.1.2.5
   2 Ferricytochrome c + D-lactate -> 2 Ferrocytochrome C + 2 H+ + Pyruvate  (cytosol)
   Genes: AEC_RS0203625

25. D-lactate dehydrogenase, EC 1.1.2.4
   D-lactate + Ubiquinone-8 -> Pyruvate + Ubiquinol-8  (cytosol)
   Genes: AEC_RS0203625

Genes: WP_009893631.1, WP_009893523.1, AEC_RS0212655, WP_009889875.1, AEC_RS0213255, AEC_RS0216205, AEC_RS02000000221140, AEC_RS0203490, AEC_RS0211265, AEC_RS0211270, AEC_RS0207115, KNZ77_RS05735, WP_009894008.1, WP_003430699.1, AEC_RS0216950, AEC_RS0213135, AEC_RS0214480, rpe, WP_003440005.1, WP_009888114.1, AEC_RS0216415, WP_009893327.1, AEC_RS0216930, AEC_RS0203155, AEC_RS0203625, AEC_RS0215335, AEC_RS0208860, WP_009891310.1, KNZ77_RS05530, AEC_RS0206905, AEC_RS0212435, WP_009890325.1, AEC_RS0206310, KNZ77_RS05625, AEC_RS0207000, AEC_RS0206785, AEC_RS0218075, AEC_RS0205435, AEC_RS0202515, AEC_RS0206790, AEC_RS0218080, AEC_RS0202525, AEC_RS0205430, AEC_RS0215015